One subsystem of Path2Models BMID000000140766, a genome-scale metabolic model of Desulfovibrio desulfuricans (strain G20): 23 reactions and 20 genes.
The model assigns no subsystems; reactions are grouped by the KEGG pathway of their KEGG reaction, so a group may be only a fragment of its pathway. Arrows are two-way because the pipeline did not curate directions.

1. L-aspartate:oxygen oxidoreductase, EC 1.4.3.16
   H(+) + hydrogen peroxide + Iminoaspartate <-> dioxygen + L-aspartate(1-)  (intracellular)
   Genes: Dde_1829 or MetaCyc_GH1L_1615_MONOMER

2. L-aspartate:NADP+ oxidoreductase (deaminating), EC 1.4.1.21
   H(+) + H(+) + Iminoaspartate + NADPH <-> L-aspartate(1-) + NADP(+)  (intracellular)
   Genes: Dde_1829

3. L-aspartate:NAD+ oxidoreductase (deaminating), EC 1.4.1.21
   H(+) + H(+) + NADH(2-) + Iminoaspartate <-> L-aspartate(1-) + NAD(+)  (intracellular)
   Genes: Dde_1829

4. Deamido-NAD+:L-glutamine amido-ligase (AMP-forming), EC 6.3.1.5, 6.3.5.1
   H2O + ATP + deamido-NAD(2-) + L-glutamine zwitterion <-> H(+) + diphosphate(3-) + AMP + NAD(+) + L-glutamate  (intracellular)
   Genes: Dde_2091 or MetaCyc_GH1L_1868_MONOMER

5. ATP:nicotinamide-nucleotide adenylyltransferase, EC 2.7.7.1, 2.7.7.18
   H(+) + ATP + beta-nicotinamide D-ribonucleotide <-> diphosphate(3-) + NAD(+)  (intracellular)
   Genes: Dde_1632

6. ATP:NAD+ 2'-phosphotransferase, EC 2.7.1.23
   H(+) + NADP(+) + ADP <-> ATP + NAD(+)  (intracellular)
   Genes: Dde_2618 or MetaCyc_GH1L_2343_MONOMER

7. deamido-NAD+:ammonia ligase (AMP-forming), EC 6.3.1.5, 6.3.5.1
   H(+) + diphosphate(3-) + AMP + NAD(+) <-> NH4(+) + ATP + deamido-NAD(2-)  (intracellular)
   Genes: Dde_2091 or MetaCyc_GH1L_1868_MONOMER

8. ATP:nicotinamide-nucleotide adenylyltransferase, EC 2.7.7.1, 2.7.7.18
   H(+) + nicotinate beta-D-ribonucleotide + ATP <-> diphosphate(3-) + deamido-NAD(2-)  (intracellular)
   Genes: Dde_1632 or MetaCyc_GH1L_1431_MONOMER

9. Nicotinate-nucleotide:pyrophosphate phosphoribosyltransferase (carboxylating), EC 2.4.2.19
   2 H(+) + 5-phosphoribosyl diphosphate + quinolinate(2-) <-> diphosphate(3-) + CO(2) + nicotinate beta-D-ribonucleotide  (intracellular)
   Genes: Dde_1831 or MetaCyc_GH1L_1617_MONOMER

10. Nicotinate D-ribonucleotide phosphohydrolase, EC 3.1.3.5
   nicotinate beta-D-ribonucleotide + H2O <-> beta-D-ribosylnicotinate + phosphate  (intracellular)
   Genes: Dde_0789 or Dde_2340

11. Nicotinate D-ribonucleoside:orthophosphate ribosyltransferase, EC 2.4.2.1
   H(+) + nicotinate + alpha-D-ribose 1-phosphate(2-) <-> beta-D-ribosylnicotinate + phosphate  (intracellular)
   Genes: Dde_1537

12. Nicotinate D-ribonucleotide:diphosphate phosphoribosyltransferase, EC 2.4.2.11
   H(+) + nicotinate + 5-phosphoribosyl diphosphate <-> diphosphate(3-) + nicotinate beta-D-ribonucleotide  (intracellular)

13. Nicotinamide-D-ribonucleotide amidohydrolase, EC 3.5.1.42
   H2O + beta-nicotinamide D-ribonucleotide <-> NH4(+) + nicotinate beta-D-ribonucleotide  (intracellular)
   Genes: MetaCyc_GH1L_1263_MONOMER

14. Nicotinamide amidohydrolase, EC 3.5.1.19
   H2O + nicotinamide <-> NH4(+) + nicotinate  (intracellular)
   Genes: MetaCyc_GH1L_441_MONOMER

15. NADPH:NAD+ oxidoreductase, EC 1.6.1.1, 1.6.1.2
   NADPH + NAD(+) <-> NADH(2-) + NADP(+)  (intracellular)
   Genes: Dde_2618

16. NADP+ 2'-phosphohydrolase, EC 3.1.3.-
   H2O + NADP(+) <-> NAD(+) + phosphate  (intracellular)

17. NAD nucleosidase, mitochondrial, EC 3.2.2.5, 3.2.2.6, 3.5.1.-
   H2O + NAD(+) <-> H(+) + nicotinamide + ADP-D-ribose  (intracellular)

18. N-ribosylnicotinamide ribohydrolase, EC 3.2.2.1, 3.2.2.3
   H(+) + nicotinamide + beta-D-ribose <-> beta-nicotinamide D-riboside + H2O  (intracellular)
   Genes: Dde_0760

19. Nicotinamide ribonucleotide phosphohydrolase, EC 3.1.3.5
   H2O + beta-nicotinamide D-ribonucleotide <-> beta-nicotinamide D-riboside + phosphate  (intracellular)
   Genes: Dde_0789 or Dde_2340 or MetaCyc_GH1L_669_MONOMER

20. N-Ribosylnicotinamide:orthophosphate ribosyltransferase, EC 2.4.2.1
   H(+) + nicotinamide + alpha-D-ribose 1-phosphate(2-) <-> beta-nicotinamide D-riboside + phosphate  (intracellular)
   Genes: Dde_1537

21. Nicotinamide D-ribonucleotide phosphoribohydrolase, EC 3.2.2.14
   H2O + beta-nicotinamide D-ribonucleotide <-> H(+) + nicotinamide + D-ribose 5-phosphate  (intracellular)

22. NAD+ phosphohydrolase, EC 3.6.1.22, 3.6.1.9, 6.5.1.2
   H2O + NAD(+) <-> 2 H(+) + AMP + beta-nicotinamide D-ribonucleotide  (intracellular)
   Genes: MetaCyc_GH1L_3181_MONOMER

23. glycerone phosphate:iminosuccinate alkyltransferase (cyclizing), EC 2.5.1.72
   Iminoaspartate + glycerone phosphate <-> 2 H2O + quinolinate(2-) + phosphate  (intracellular)
   Genes: Dde_1830 or MetaCyc_GH1L_1616_MONOMER

Subsystem: Nicotinate and nicotinamide metabolism